A KEGG organism pathway
Organism: Legionella pneumophila subsp. pneumophila Philadelphia 1 (serogroup 1) (Prokaryotes > Bacteria > other Gammaproteobacteria > Legionella)
Genes are placed on KEGG's reference pathway by orthology. The organism may not use every step.

Reaction sequence 1
1. Acetyl-CoA + Oxaloacetate <=> Citrate. Citrate + CoA <=> Acetyl-CoA + H2O + Oxaloacetate (R00351, EC 2.3.3.1). Catalysed by citrate synthase: gltA (lpg1415).
2. Citrate <=> Isocitrate. Citrate <=> cis-Aconitate + H2O (R01325, EC 4.2.1.3). Catalysed by aconitate hydratase: acnA (lpg1690). Then: Isocitrate <=> cis-Aconitate + H2O (R01900, EC 4.2.1.3). Catalysed by aconitate hydratase: acnA. Alternatively: Citrate <=> Isocitrate (R01324, EC 4.2.1.3). Catalysed by aconitate hydratase: acnA.
3. Isocitrate => 2-Oxoglutarate. Isocitrate + NADP+ <=> Oxalosuccinate + NADPH + H+ (R01899, EC 1.1.1.42). Catalysed by isocitrate dehydrogenase: icd (lpg0816). Then: Oxalosuccinate <=> 2-Oxoglutarate + CO2 (R00268, EC 1.1.1.42). Catalysed by isocitrate dehydrogenase: icd. Alternatively: Isocitrate + NADP+ <=> 2-Oxoglutarate + CO2 + NADPH + H+ (R00267, EC 1.1.1.42). Catalysed by isocitrate dehydrogenase: icd.
4. 2-Oxoglutarate + Enzyme N6-(lipoyl)lysine => [Dihydrolipoyllysine-residue succinyltransferase] S-succinyldihydrolipoyllysine. 2-Oxoglutarate + Thiamin diphosphate <=> 3-Carboxy-1-hydroxypropyl-ThPP + CO2 (R00621, EC 1.2.4.2). Catalysed by 2-oxoglutarate dehydrogenase E1 component: sucA (lpg0532). Then: 3-Carboxy-1-hydroxypropyl-ThPP + Enzyme N6-(lipoyl)lysine <=> [Dihydrolipoyllysine-residue succinyltransferase] S-succinyldihydrolipoyllysine + Thiamin diphosphate (R03316, EC 1.2.4.2). Catalysed by 2-oxoglutarate dehydrogenase E1 component: sucA. Alternatively: 2-Oxoglutarate + Enzyme N6-(lipoyl)lysine <=> [Dihydrolipoyllysine-residue succinyltransferase] S-succinyldihydrolipoyllysine + CO2 (R01700, EC 1.2.4.2). Catalysed by 2-oxoglutarate dehydrogenase E1 component: sucA.
5. [Dihydrolipoyllysine-residue succinyltransferase] S-succinyldihydrolipoyllysine <=> Succinyl-CoA + Enzyme N6-(dihydrolipoyl)lysine. Succinyl-CoA + Enzyme N6-(dihydrolipoyl)lysine <=> CoA + [Dihydrolipoyllysine-residue succinyltransferase] S-succinyldihydrolipoyllysine (R02570, EC 2.3.1.61). Catalysed by 2-oxoglutarate dehydrogenase E2 component (dihydrolipoamide succinyltransferase): sucB (lpg0533).
6. Enzyme N6-(dihydrolipoyl)lysine <=> Enzyme N6-(lipoyl)lysine. Enzyme N6-(dihydrolipoyl)lysine + NAD+ <=> Enzyme N6-(lipoyl)lysine + NADH + H+ (R07618, EC 1.8.1.4). Catalysed by dihydrolipoyl dehydrogenase: lpdA (lpg1502).
Alternative to steps 4-5: 2-Oxoglutarate <=> Succinyl-CoA. 2 Reduced ferredoxin + Succinyl-CoA + CO2 + 2 H+ <=> 2 Oxidized ferredoxin + 2-Oxoglutarate + CoA (R01197, EC 1.2.7.11, 1.2.7.3). Catalysed by 2-oxoglutarate/2-oxoacid ferredoxin oxidoreductase subunit alpha: lpg0947; 2-oxoglutarate/2-oxoacid ferredoxin oxidoreductase subunit beta: korB (lpg0948).
7. Succinyl-CoA <=> Succinate. ATP + Succinate + CoA <=> ADP + Orthophosphate + Succinyl-CoA (R00405, EC 6.2.1.5). Catalysed by succinyl-CoA synthetase alpha subunit: sucD (lpg0535); succinyl-CoA synthetase beta subunit: sucC (lpg0534).
8. Succinate <=> Fumarate. Quinone + Succinate <=> Hydroquinone + Fumarate (R02164, EC 1.3.5.1). Catalysed by succinate dehydrogenase flavoprotein subunit: sdhA (lpg0530); succinate dehydrogenase iron-sulfur subunit: sdhB (lpg0531); succinate dehydrogenase cytochrome b subunit: sdhC (lpg0528); succinate dehydrogenase membrane anchor subunit: sdhD (lpg0529).
9. Fumarate <=> (S)-Malate. (S)-Malate <=> Fumarate + H2O (R01082, EC 4.2.1.2). Catalysed by fumarate hydratase, class II: fum (lpg2937).
10. (S)-Malate <=> Oxaloacetate. (S)-Malate + NAD+ <=> Oxaloacetate + NADH + H+ (R00342, EC 1.1.1.37). Catalysed by malate dehydrogenase: mdh (lpg2352).

Reaction sequence 2
1. Pyruvate + Thiamin diphosphate => 2-(alpha-Hydroxyethyl)thiamine diphosphate. Pyruvate + Thiamin diphosphate <=> 2-(alpha-Hydroxyethyl)thiamine diphosphate + CO2 (R00014, EC 1.2.4.1). Catalysed by pyruvate dehydrogenase E1 component: aceE (lpg1504).
2. 2-(alpha-Hydroxyethyl)thiamine diphosphate + Enzyme N6-(lipoyl)lysine <=> [Dihydrolipoyllysine-residue acetyltransferase] S-acetyldihydrolipoyllysine + Thiamin diphosphate (R03270, EC 1.2.4.1). Catalysed by pyruvate dehydrogenase E1 component: aceE.
3. [Dihydrolipoyllysine-residue acetyltransferase] S-acetyldihydrolipoyllysine <=> Acetyl-CoA + Enzyme N6-(dihydrolipoyl)lysine. Acetyl-CoA + Enzyme N6-(dihydrolipoyl)lysine <=> CoA + [Dihydrolipoyllysine-residue acetyltransferase] S-acetyldihydrolipoyllysine (R02569, EC 2.3.1.12). Catalysed by pyruvate dehydrogenase E2 component (dihydrolipoyllysine-residue acetyltransferase): aceF (lpg1503).
Alternative to steps 1-3: Pyruvate => Acetyl-CoA. Pyruvate + CoA + NAD+ <=> Acetyl-CoA + CO2 + NADH + H+ (R00209, EC 1.2.1.104). Catalysed by pyruvate dehydrogenase E1 component: aceE; dihydrolipoyl dehydrogenase: lpdA; pyruvate dehydrogenase E2 component (dihydrolipoyllysine-residue acetyltransferase): aceF. Alternatively: 2 Reduced ferredoxin + Acetyl-CoA + CO2 + 2 H+ <=> 2 Oxidized ferredoxin + Pyruvate + CoA (R01196, EC 1.2.7.11). Catalysed by 2-oxoglutarate/2-oxoacid ferredoxin oxidoreductase subunit alpha: lpg0947; 2-oxoglutarate/2-oxoacid ferredoxin oxidoreductase subunit beta: korB.
4. Enzyme N6-(dihydrolipoyl)lysine <=> Enzyme N6-(lipoyl)lysine. Reaction R07618 (lpdA), as in step 6 of reaction sequence 1.

Further reactions
Pyruvate => Oxaloacetate. ATP + Pyruvate + HCO3- <=> ADP + Orthophosphate + Oxaloacetate (R00344, EC 6.4.1.1). Catalysed by pyruvate carboxylase subunit A: lpg2664; pyruvate carboxylase subunit B: lpg0466.

Compounds on the reference map, across all species
Pyruvate; Acetyl-CoA; 2-Oxoglutarate; Oxaloacetate; Succinate; Thiamin diphosphate; Phosphoenolpyruvate; Succinyl-CoA; Fumarate; (S)-Malate; Citrate; Isocitrate; cis-Aconitate; 2-(alpha-Hydroxyethyl)thiamine diphosphate; Oxalosuccinate; 3-Carboxy-1-hydroxypropyl-ThPP; Enzyme N6-(lipoyl)lysine; Enzyme N6-(dihydrolipoyl)lysine; [Dihydrolipoyllysine-residue succinyltransferase] S-succinyldihydrolipoyllysine; [Dihydrolipoyllysine-residue acetyltransferase] S-acetyldihydrolipoyllysine

The pathway described above: Citrate cycle (TCA cycle) - Legionella pneumophila subsp. pneumophila Philadelphia 1 (serogroup 1)
KEGG pathway lpn00020
Class: Metabolism > Carbohydrate metabolism

The citrate cycle (TCA cycle, Krebs cycle) is an important aerobic pathway for the final steps of the oxidation of carbohydrates and fatty acids. The cycle starts with acetyl-CoA, the activated form of acetate, derived from glycolysis and pyruvate oxidation for carbohydrates and from beta oxidation of fatty acids. The two-carbon acetyl group in acetyl-CoA is transferred to the four-carbon compound of oxaloacetate to form the six-carbon compound of citrate. In a series of reactions two carbons in citrate are oxidized to CO2 and the reaction pathway supplies NADH for use in the oxidative phosphorylation and other metabolic processes. The pathway also supplies important precursor metabolites including 2-oxoglutarate. At the end of the cycle the remaining four-carbon part is transformed back to oxaloacetate. According to the genome sequence data, many organisms seem to lack genes for the full cycle, but contain genes for specific segments.

Modules complete in this genome
Citrate cycle, first carbon oxidation, oxaloacetate => 2-oxoglutarate (M00010)
Citrate cycle, second carbon oxidation, 2-oxoglutarate => oxaloacetate (M00011)
Citrate cycle (TCA cycle, Krebs cycle) (M00009)
Pyruvate oxidation, pyruvate => acetyl-CoA (M00307)
Methylcitrate cycle (M00982)

Related pathways
Glycolysis / Gluconeogenesis; Fatty acid biosynthesis; Fatty acid degradation; Oxidative phosphorylation; Arginine biosynthesis; Alanine, aspartate and glutamate metabolism; Valine, leucine and isoleucine degradation; Tyrosine metabolism; D-Amino acid metabolism; Glyoxylate and dicarboxylate metabolism
